AGORA2 Salmonella enterica subsp enterica serovar Typhimurium str ST1660 06: Citric acid cycle
Organism: Salmonella enterica subsp enterica serovar Typhimurium str ST1660 06
23 reactions and 38 genes.

1. aconitase (half-reaction A, Citrate hydro-lyase), EC 4.2.1.3
   Citrate ⇌ cis-Aconitate + H2O  (cytosol)
   Genes: AX02_RS04605 or ((AX02_RS12770 or WP_000099475.1) and AX02_RS12770)

2. aconitase (half-reaction B, Isocitrate hydro-lyase), EC 4.2.1.3
   cis-Aconitate + H2O ⇌ Isocitrate  (cytosol)
   Genes: AX02_RS04605 or ((AX02_RS12770 or WP_000099475.1) and AX02_RS12770)

3. isocitrate dehydrogenase NAD irreversible
   Isocitrate + NAD+ → 2-Oxoglutarate + CO2 + NADH  (cytosol)

4. 2-oxoglutarate dehydrogenase, EC 1.2.4.2
   2-Oxoglutarate + H+ + Thiamine diphosphate → 3-Carboxy-1-hydroxypropyl-ThPP + CO2  (cytosol)
   Genes: 1141101.3.4856_13.peg or 1141101.3.562_11.peg or 1141101.3.563_12.peg

5. 3-Carboxy-1-hydroxypropyl-ThPP:lipoamide, EC 1.2.4.2
   3-Carboxy-1-hydroxypropyl-ThPP + lipoamide ⇌ S-Succinyldihydrolipoamide + Thiamine diphosphate  (cytosol)
   Genes: 1141101.3.4856_13.peg or 1141101.3.562_11.peg or 1141101.3.563_12.peg

6. Isocitrate Dehydrogenase (NADP), EC 1.1.1.42
   Isocitrate + NADP+ → 2-Oxoglutarate + CO2 + NADPH  (cytosol)
   Genes: 1141101.3.1059_7.peg

7. Isocitrate lyase, EC 4.1.3.1
   Isocitrate → glyoxylate + Succinate  (cytosol)
   Genes: 1141101.3.4272_41.peg

8. succinate dehydrogenase
   FAD + Succinate → FADH2 + Fumarate  (cytosol)

9. fumarate reductase, EC 1.3.99.1
   Fumarate + Menaquinol 8 → Menaquinone 8 + Succinate  (cytosol)
   Genes: 1141101.3.4412_26.peg or 1141101.3.4413_24.peg

10. succinate dehydrogenase (irreversible) (menaquinone8)
   Menaquinone 8 + Succinate → Fumarate + Menaquinol 8  (cytosol)
   Genes: 1141101.3.558_29.peg or 1141101.3.559_33.peg

11. fumarate reductase, EC 1.3.99.1
   2-Demethylmenaquinol 8 + Fumarate → 2-Demethylmenaquinone 8 + Succinate  (cytosol)
   Genes: 1141101.3.4412_26.peg or 1141101.3.4413_24.peg

12. succinate dehydrogenase (irreversible), EC 1.3.5.2
   Ubiquinone-8 + Succinate → Fumarate + Ubiquinol-8  (cytosol)
   Genes: 1141101.3.558_29.peg or 1141101.3.559_33.peg

13. fumarate reductase, EC 1.3.99.1
   Fumarate + Ubiquinol-8 → Ubiquinone-8 + Succinate  (cytosol)

14. succinyl-CoA synthetase (ADP-forming), EC 6.2.1.5
   ATP + CoA + Succinate ⇌ ADP + phosphate + Succinyl-CoA  (cytosol)
   Genes: 1141101.3.564_21.peg or 1141101.3.565_20.peg

15. succinyl-CoA:enzyme N6-(dihydrolipoyl)lysine S-succinyltransferase, irreversible
   dihydrolipoamide + Succinyl-CoA → S-Succinyldihydrolipoamide + CoA  (cytosol)
   Genes: 1141101.3.4856_13.peg or 1141101.3.562_11.peg or 1141101.3.563_12.peg

16. Fumarase, EC 4.2.1.2
   Fumarate + H2O ⇌ L-malate  (cytosol)
   Genes: 1141101.3.1297_34.peg or 1141101.3.1298_36.peg or 1141101.3.4369_35.peg or 1141101.3.4398_36.peg

17. Malate Dehydrogenase, EC 1.1.1.299, 1.1.1.37
   L-malate + NAD+ ⇌ H+ + NADH + Oxaloacetate  (cytosol)
   Genes: 1141101.3.3359_38.peg

18. ITP oxaloacetate carboxy lyase adding ITP phosphoenolpyruvate forming, irreversible
   ITP(3-) + Oxaloacetate → CO2 + IDP(3-) + Phosphoenolpyruvate  (cytosol)
   Genes: WP_001541625.1 or AX02_RS23955

19. Oxaloacetate synthase, reversible, EC 2.3.3.1, 2.3.3.3, 4.1.3.7
   Citrate + CoA + H+ ⇌ Acetyl-CoA + H2O + Oxaloacetate  (cytosol)
   Genes: 1141101.3.557.peg

20. phosphoenolpyruvate carboxykinase, EC 4.1.1.49
   ATP + Oxaloacetate → ADP + CO2 + Phosphoenolpyruvate  (cytosol)
   Genes: AX02_RS22745

21. malic enzyme (NAD), EC 1.1.1.38
   L-malate + NAD+ → CO2 + NADH + Pyruvate  (cytosol)
   Genes: AX02_RS11970 or WP_000450511.1

22. Citrate Lyase, EC 4.1.3.6
   Citrate → Acetate + Oxaloacetate  (cytosol)
   Genes: (AX02_RS04075 or AX02_RS07080) or (AX02_RS04080 or AX02_RS07075) or (AX02_RS04070 or AX02_RS07085)

23. succinate dehyrdogenase, EC 1.3.99.1
   FADH2 + Ubiquinone-8 ⇌ FAD + Ubiquinol-8  (cytosol)
   Genes: ((AX02_RS02415 or WP_000775561.1 or AX02_RS07665) and (AX02_RS07670 or AX02_RS02410)) or AX02_RS07655 or AX02_RS07660

Genes: 1141101.3.4856_13.peg, 1141101.3.562_11.peg, 1141101.3.563_12.peg, AX02_RS04605, AX02_RS12770, WP_000099475.1, AX02_RS04075, AX02_RS07080, AX02_RS04080, AX02_RS07075, AX02_RS04070, AX02_RS07085, 1141101.3.4412_26.peg, 1141101.3.4413_24.peg, 1141101.3.1297_34.peg, 1141101.3.1298_36.peg, 1141101.3.4369_35.peg, 1141101.3.4398_36.peg, 1141101.3.1059_7.peg, 1141101.3.4272_41.peg, 1141101.3.3359_38.peg, AX02_RS11970, WP_000450511.1, WP_001541625.1, AX02_RS23955, 1141101.3.557.peg, AX02_RS22745, AX02_RS02415, WP_000775561.1, AX02_RS07665, AX02_RS07670, AX02_RS02410, AX02_RS07655, AX02_RS07660, 1141101.3.558_29.peg, 1141101.3.559_33.peg, 1141101.3.564_21.peg, 1141101.3.565_20.peg